cerevisiaeMod1aAccoa (notblank/Sacaromises-B-and-C): tRNA charging
Organism: Saccharomyces cerevisiae S288C
33 reactions and 35 genes.
The model file names no subsystems; reactions are grouped by the subsystem or pathway that their identifiers have in BiGG, VMH, KEGG or MetaCyc, so a group may be only a fragment of its pathway.

- L-Alanine + ATP + TRNA(Ala) => L-Alanyl-tRNA(Ala) + AMP + Diphosphate in the cytosol. Alanyl-tRNA synthetase (EC 6.1.1.7), encoded by ALA1 [YOR335C].
- L-Arginine + ATP + TRNA(Arg) => AMP + L-Arginyl-tRNA(Arg) + Diphosphate in the cytosol. Arginyl-tRNA synthetase (EC 6.1.1.19), encoded by YDR341C.
- L-Arginine + ATP + TRNA(Arg) => AMP + L-Arginyl-tRNA(Arg) + Diphosphate in the mitochondria. Arginyl tRNA synthetase  mitochondrial (EC 6.1.1.19), encoded by MSR1 [YHR091C].
- L-Asparagine + ATP + TRNA Asn => AMP + L-Asparaginyl-tRNA(Asn) + Diphosphate in the cytosol. Asparaginyl-tRNA synthetase (EC 6.1.1.22), encoded by DED81 [YHR019C].
- L-Asparagine + ATP + TRNA Asn => AMP + L-Asparaginyl-tRNA(Asn) + Diphosphate in the mitochondria. Asparaginyl tRNA synthetase  miotchondrial (EC 6.1.1.22), encoded by SLM5 [YCR024C].
- L-Aspartate + ATP + TRNA(Asp) => AMP + L-Aspartyl-tRNA(Asp) + Diphosphate in the cytosol. Aspartyl-tRNA synthetase (EC 6.1.1.12, 6.1.1.23), encoded by DPS1 [YLL018C].
- L-Aspartate + ATP + TRNA(Asp) => AMP + L-Aspartyl-tRNA(Asp) + Diphosphate in the mitochondria. Aspartyl tRNA synthetase  mitochondrial (EC 6.1.1.12, 6.1.1.23), encoded by MSD1 [YPL104W].
- ATP + L-Cysteine + TRNA(Cys) => AMP + L-Cysteinyl-tRNA(Cys) + Diphosphate in the cytosol. Cysteinyl-tRNA synthetase (EC 6.1.1.15, 6.1.1.16), encoded by CRS1 [YNL247W].
- ATP + L-Glutamine + TRNA(Gln) => AMP + L-Glutaminyl-tRNA(Gln) + Diphosphate in the cytosol. Glutaminyl-tRNA synthetase (EC 6.1.1.18), encoded by GLN4 [YOR168W].
- ATP + Glycine + TRNA(Gly) => AMP + Glycyl-tRNA(Gly) + Diphosphate in the cytosol. Glycyl-tRNA synthetase (EC 6.1.1.14), encoded by GRS1 [YBR121C] or GRS2 [YPR081C].
- ATP + L-Histidine + TRNA(His) => AMP + L-Histidyl-tRNA(His) + Diphosphate in the cytosol. Histidyl-tRNA synthetase (EC 6.1.1.21), encoded by HTS1 [YPR033C].
- ATP + L-Histidine + TRNA(His) => AMP + L-Histidyl-tRNA(His) + Diphosphate in the mitochondria. Histidyl tRNA synthetase  mitochondrial (EC 6.1.1.21), encoded by HTS1 [YPR033C].
- ATP + L-Isoleucine + TRNA(Ile) => AMP + L-Isoleucyl-tRNA(Ile) + Diphosphate in the cytosol. Isoleucyl-tRNA synthetase (EC 6.1.1.5), encoded by ILS1 [YBL076C].
- ATP + L-Isoleucine + TRNA(Ile) => AMP + L-Isoleucyl-tRNA(Ile) + Diphosphate in the mitochondria. Isoleucyl tRNA synthetase  mitochondrial (EC 6.1.1.5), encoded by ISM1 [YPL040C].
- ATP + L-Leucine + TRNA(Leu) => AMP + L-Leucyl-tRNA(Leu) + Diphosphate in the cytosol. Leucyl-tRNA synthetase (EC 6.1.1.4), encoded by CDC60 [YPL160W].
- ATP + L-Leucine + TRNA(Leu) => AMP + L-Leucyl-tRNA(Leu) + Diphosphate in the mitochondria. Leucyl tRNA synthetase  mitochondrial (EC 6.1.1.4), encoded by NAM2 [YLR382C].
- ATP + L-Lysine + TRNA(Lys) => AMP + L-Lysine-tRNA (Lys) + Diphosphate in the cytosol. Lysyl-tRNA synthetase (EC 6.1.1.6), encoded by KRS1 [YDR037W].
- ATP + L-Lysine + TRNA(Lys) => AMP + L-Lysine-tRNA (Lys) + Diphosphate in the mitochondria. Lysyl tRNA synthetase  mitochondrial (EC 6.1.1.6), encoded by MSK1 [YNL073W].
- ATP + L-Methionine + TRNA(Met) => AMP + L-Methionyl-tRNA (Met) + Diphosphate in the cytosol. Methionyl-tRNA synthetase (EC 6.1.1.10), encoded by MES1 [YGR264C].
- ATP + L-Methionine + TRNA(Met) => AMP + L-Methionyl-tRNA (Met) + Diphosphate in the mitochondria. Methionyl tRNA synthetase  mitochondrial (EC 6.1.1.10), encoded by MSM1 [YGR171C].
- 10-Formyltetrahydrofolate + L-Methionyl-tRNA (Met) => N-Formylmethionyl-tRNA + H+ + 5,6,7,8-Tetrahydrofolate in the mitochondria. Methionyl tRNA formyltransferase  mitochondrial (EC 2.1.2.9), encoded by FMT1 [YBL013W].
- ATP + L-Phenylalanine + TRNA(Phe) => AMP + L-Phenylalanyl-tRNA(Phe) + Diphosphate in the cytosol. Phenylalanyl-tRNA synthetase (EC 6.1.1.20), encoded by FRS2 [YFL022C] and FRS1 [YLR060W].
- ATP + L-Phenylalanine + TRNA(Phe) => AMP + L-Phenylalanyl-tRNA(Phe) + Diphosphate in the mitochondria. Phenylalanyl tRNA synthetase  mitochondrial (EC 6.1.1.20), encoded by MSF1 [YPR047W].
- ATP + L-Proline + TRNA(Pro) => AMP + Diphosphate + L-Prolyl-tRNA(Pro) in the cytosol. Prolyl-tRNA synthetase (EC 6.1.1.15), encoded by AIM10 [YER087W] or YHR020W.
- ATP + L-Serine + TRNA(Ser) => AMP + Diphosphate + L-Seryl-tRNA(Ser) in the cytosol. Seryl-tRNA synthetase (EC 6.1.1.11), encoded by DIA4 [YHR011W] or SES1 [YDR023W].
- ATP + L-Threonine + TRNA(Thr) => AMP + Diphosphate + L-Threonyl-tRNA(Thr) in the cytosol. Threonyl-tRNA synthetase (EC 6.1.1.3), encoded by THS1 [YIL078W].
- ATP + L-Threonine + TRNA(Thr) => AMP + Diphosphate + L-Threonyl-tRNA(Thr) in the mitochondria. Threonyl tRNA synthetase  mitochondrial (EC 6.1.1.3), encoded by MST1 [YKL194C].
- ATP + TRNA(Trp) + L-Tryptophan => AMP + Diphosphate + L-Tryptophanyl-tRNA(Trp) in the cytosol. Tryptophanyl-tRNA synthetase (EC 6.1.1.2), encoded by WRS1 [YOL097C].
- ATP + TRNA(Trp) + L-Tryptophan => AMP + Diphosphate + L-Tryptophanyl-tRNA(Trp) in the mitochondria. Tryptophanyl tRNA synthetase  mitochondrial (EC 6.1.1.2), encoded by MSW1 [YDR268W].
- ATP + TRNA(Tyr) + L-Tyrosine => AMP + Diphosphate + L-Tyrosyl-tRNA(Tyr) in the cytosol. Tyrosyl-tRNA synthetase (EC 6.1.1.1), encoded by TYS1 [YGR185C].
- ATP + TRNA(Tyr) + L-Tyrosine => AMP + Diphosphate + L-Tyrosyl-tRNA(Tyr) in the mitochondria. Tyrosyl tRNA synthetase  mitochondrial (EC 6.1.1.1), encoded by MSY1 [YPL097W].
- ATP + TRNA(Val) + L-Valine => AMP + Diphosphate + L-Valyl-tRNA(Val) in the cytosol. Valyl-tRNA synthetase (EC 6.1.1.9), encoded by VAS1 [YGR094W].
- ATP + TRNA(Val) + L-Valine => AMP + Diphosphate + L-Valyl-tRNA(Val) in the mitochondria. Valyl tRNA synthetase  mitochondrial (EC 6.1.1.9), encoded by VAS1 [YGR094W].

Genes: ALA1, YDR341C, MSR1, DED81, SLM5, DPS1, MSD1, CRS1, FMT1, GLN4, GRS1, GRS2, HTS1, ILS1, ISM1, CDC60, NAM2, KRS1, MSK1, MES1, MSM1, FRS2, FRS1, MSF1, AIM10, YHR020W, DIA4, SES1, THS1, MST1, WRS1, MSW1, TYS1, MSY1, VAS1